Folate Metabolism in an organism or community that the file does not name
Subsystem of SRR9206191.asm1 (Gibbons-Lab/2021_microbiome_course_data), a genome-scale metabolic model of an organism or community that the file does not name. It holds 18 reactions and 19 genes.
The model file names no subsystems; reactions are grouped by the subsystem or pathway that their identifiers have in BiGG, VMH, KEGG or MetaCyc, so a group may be only a fragment of its pathway.

- 2-Amino-4-hydroxy-6-(erythro-1,2,3-trihydroxypropyl)dihydropteridine triphosphate + 3 H2O → Dihydroneopterin + 2 H+ + 3 Phosphate in the cytosol. Alkaline phosphatase  Dihydroneopterin (EC 3.1.3.1), encoded by k141_104_44.
- Folate + NADPH + H+ → 7,8-Dihydrofolate + NADP+ in the cytosol. Folate reductase (EC 1.5.1.3), encoded by k141_32_86.
- 5-Formiminotetrahydrofolate + 2 H+ → 5,10-Methenyltetrahydrofolate + Ammonium in the cytosol. Formimidoyltransferase cyclodeaminase reversible (EC 4.3.1.4), encoded by k141_115_18.
- H2O + 5,10-Methenyltetrahydrofolate ⇌ 10-Formyltetrahydrofolate + H+ in the cytosol. Methenyltetrahydrofolate cyclohydrolase (EC 1.5.1.15, 3.5.4.9), encoded by k141_115_16 or k141_13_49 or k141_38_71.
- 10-Formyltetrahydrofolate + H2O → Formate + H+ + 5,6,7,8-Tetrahydrofolate in the cytosol. Formyltetrahydrofolate deformylase (EC 3.5.1.10), encoded by k141_50_38.
- ATP + Formate + 5,6,7,8-Tetrahydrofolate → 10-Formyltetrahydrofolate + ADP + Phosphate in the cytosol. Formate-tetrahydrofolate ligase (EC 6.3.4.3), encoded by k141_13_49 or k141_38_71.
- Glycine + NAD+ + 5,6,7,8-Tetrahydrofolate → CO2 + 5,10-Methylenetetrahydrofolate + NADH + Ammonium in the cytosol. Glycine Cleavage System (EC 1.4.4.2, 1.8.1.4, 2.1.2.10), encoded by k141_19_4 or (k141_108_6 and k141_19_4 and k141_33_130 and k141_75_72).
- 5,10-Methylenetetrahydrofolate + NADP+ ⇌ 5,10-Methenyltetrahydrofolate + NADPH in the cytosol. Methylenetetrahydrofolate dehydrogenase (NADP) (EC 1.5.1.5), encoded by k141_13_49 or k141_38_71.
- H2O + 5,10-Methenyltetrahydrofolate → 10-Formyltetrahydrofolate + H+ in the cytosol. Methenyltetrahydrofolate cyclohydrolase (EC 1.5.1.15, 3.5.4.9), encoded by k141_13_49.
- H2O + 5,10-Methenyltetrahydrofolate → 5-Formyltetrahydrofolate + H+ in the cytosol. Tetrahydrofolate aminomethyltransferase (EC 2.1.2.10), encoded by k141_38_70.
- 5-Formyltetrahydrofolate + H+ → H2O + 5,10-Methenyltetrahydrofolate in the cytosol. Aminomethyltransferase (EC 2.1.2.10), encoded by k141_108_6.
- 5-Formyltetrahydrofolate + ATP → ADP + 5,10-Methenyltetrahydrofolate + Phosphate in the cytosol. 5 formethyltetrahydrofolate cyclo ligase (EC 6.3.3.2), encoded by k141_111_79.
- 5-Formyltetrahydrofolate + L-Glutamate → N-Formyl-L-glutamate + 5,6,7,8-Tetrahydrofolate in the cytosol. 5-Formyltetrahydrofolate (EC 2.1.2.5), encoded by k141_115_18.
- 5,10-Methylenetetrahydrofolate + NAD+ → 5,10-Methenyltetrahydrofolate + NADH in the cytosol. Methylenetetrahydrofolate dehydrogenase  NAD (EC 1.5.1.15), encoded by k141_13_49 or k141_35_67.
- 2 H+ + 5,10-Methylenetetrahydrofolate + NADH → 5-Methyltetrahydrofolate + NAD+ in the cytosol. 5,10-methylenetetrahydrofolate reductase (NADH) (EC 1.5.1.20), encoded by k141_80_4.
- 2 H+ + 5,10-Methylenetetrahydrofolate + NADPH → 5-Methyltetrahydrofolate + NADP+ in the cytosol. 5 10 methylenetetrahydrofolatereductase  NADPH (EC 1.5.1.20), encoded by k141_80_4 or k141_93_85.
- 2 Amino 4 hydroxy 6 hydroxymethyl 7 8 dihydropteridine + ATP → 2 Amino 4 hydroxy 6 hydroxymethyl 7 8 dihydropteridine diphosphate + AMP + H+ in the cytosol. 2-amino-4-hydroxy-6-hydroxymethyldihydropteridine diphosphokinase, encoded by k141_33_235 or k141_45_53 or k141_82_55.
- 2 Amino 4 hydroxy 6 hydroxymethyl 7 8 dihydropteridine diphosphate + 4-Aminobenzoate → Dihydropteroate + Diphosphate in the cytosol. Dihydropteroate synthase (EC 2.5.1.15), encoded by k141_82_55.